One subsystem of blankName (saracardoso/Metabolic_Models), a genome-scale metabolic model of Homo sapiens: 4034 reactions and 586 genes (part 20 of 21).

reaction | equation | compartment | EC | gene rule | PMID
Transport of 14, 15-EET, Diffusion | 14,15-EET [extracellular] => 14,15-EET [cytosol] | several | - | - | 17494091, 17164132, 8593700
Transport of 12S-HHT, FATP | 12(S)-HHT [cytosol] + ATP [cytosol] + H2O [cytosol] => ADP [cytosol] + H+ [cytosol] + Pi [cytosol] + 12(S)-HHT [extracellular] | several | - | - | 24653705, 9831619, 5555776, 23104810 Closed in the default model.
Transport of 12S-HHT by Diffusion | 12(S)-HHT [extracellular] => 12(S)-HHT [cytosol] | several | - | - | 17494091, 17164132, 8593700
Transport of 15-Hydroxy- (8Z, 11Z, 13E)-Eicosatrienoate, Active Transport | 15(S)-HETrE [cytosol] + ATP [cytosol] + H2O [cytosol] => ADP [cytosol] + H+ [cytosol] + Pi [cytosol] + 15(S)-HETrE [extracellular] | several | - | - | 24653705, 9831619, 5555776, 23104810
Transport of 15-Hydroxy- (8Z, 11Z, 13E)-Eicosatrienoate, Active | ATP [cytosol] + H2O [cytosol] + 15(S)-HETrE [extracellular] => 15(S)-HETrE [cytosol] + ADP [cytosol] + H+ [cytosol] + Pi [cytosol] | several | - | SLC27A5 or SLC27A6 or SLC27A1 or SLC27A2 or SLC27A3 or SLC27A4 | 16868315, 17901542, 16357361, 17495600 Closed in the default model.
Transport of 15(S)-HEPE, Active Transport | 15(S)-HEPE [cytosol] + ATP [cytosol] + H2O [cytosol] => ADP [cytosol] + H+ [cytosol] + Pi [cytosol] + 15(S)-HEPE [extracellular] | several | - | - | 24653705, 9831619, 5555776, 23104810 Closed in the default model.
Transport of 15(S)-HEPE, Diffusion | 15(S)-HEPE [extracellular] => 15(S)-HEPE [cytosol] | several | - | - | 17494091, 17164132, 8593700
Transport of 14, 15-DIHETE, Active Transport | 14,15-DiHETE [cytosol] + ATP [cytosol] + H2O [cytosol] => ADP [cytosol] + H+ [cytosol] + Pi [cytosol] + 14,15-DiHETE [extracellular] | several | - | - | 24653705, 9831619, 5555776, 23104810
Transport of 14, 15-DIHETE, Diffusion | 14,15-DiHETE [extracellular] => 14,15-DiHETE [cytosol] | several | - | - | 17494091, 17164132, 8593700 Closed in the default model.
Malonate Transport, Antiport with Chloride | chloride [extracellular] + malonate [cytosol] => chloride [cytosol] + malonate [extracellular] | several | - | - | 3627105 Closed in the default model.
Transport of L-Cysteate, Taurine Transport System | chloride [extracellular] + 2 Na+ [extracellular] + L-cysteate [extracellular] => chloride [cytosol] + L-cysteate [cytosol] + 2 Na+ [cytosol] | several | - | - | 4716833 Closed in the default model.
Transport of L-Cysteate, Diffusion | L-cysteate [cytosol] => L-cysteate [mitochondria] | several | - | - | -
Secretion of P-Cresol Sulfate | P-Cresol Sulfate [cytosol] => P-Cresol Sulfate [extracellular] | several | - | - | 21343587 Closed in the default model.
Uptake of P-Cresol Sulfate | P-Cresol Sulfate [extracellular] => P-Cresol Sulfate [cytosol] | several | - | - | 21343587 Closed in the default model.
3-Hydroxycinnamic Acid Uptake | 3-Hydroxycinnamic Acid [extracellular] => 3-Hydroxycinnamic Acid [cytosol] | several | - | - | 12904817 Closed in the default model.
3-Hydroxycinanmic Acid Secretion | 3-Hydroxycinnamic Acid [cytosol] => 3-Hydroxycinnamic Acid [extracellular] | several | - | - | 12904817 Closed in the default model.
3-Hydroxyphenylpropionic Acid Uptake | 3-Hydroxyphenylpropionic Acid (3-Hppa) [extracellular] => 3-Hydroxyphenylpropionic Acid (3-Hppa) [cytosol] | several | - | - | 12904817, 12663291 Closed in the default model.
3-Hydroxyphenylpropionic Acid Secretion | 3-Hydroxyphenylpropionic Acid (3-Hppa) [cytosol] => 3-Hydroxyphenylpropionic Acid (3-Hppa) [extracellular] | several | - | - | 12904817, 12663291 Closed in the default model.
Transport of L-Normetanephrine | normetanephrine [extracellular] => normetanephrine [cytosol] | several | - | - | 24870542 Closed in the default model.
L-Normetanephrine Seceretion via Secretory Vesicle (ATP Driven) | 2 ATP [cytosol] + 2 H2O [cytosol] + 3 normetanephrine [cytosol] => 2 ADP [cytosol] + 2 H+ [cytosol] + 2 Pi [cytosol] + 3 normetanephrine [extracellular] | several | - | - | 21749716
N-Acetylneuraminate Proton Symport | H+ [extracellular] + N-acetylneuraminate [extracellular] => H+ [cytosol] + N-acetylneuraminate [cytosol] | several | 3.1.4.12 | - | 21749716 Closed in the default model.
N-Acetylneuraminate Export | N-acetylneuraminate [cytosol] => N-acetylneuraminate [extracellular] | several | - | - | 25901891
Transport of 1-Phosphatidyl-1D-Myo-Inositol | PI pool [cytosol] => PI pool [extracellular] | several | - | - | 8145081 Closed in the default model.
Transport of 1-Phosphatidyl-1D-Myo-Inositol, Vescicular | PI pool [extracellular] => PI pool [cytosol] | several | 3.6.3.44, 3.6.3.1 | - | 10856719
Transport of 1-Palmitoylglycerophosphoinositol | 1-Palmitoylglycerophosphoinositol [cytosol] => 1-Palmitoylglycerophosphoinositol [extracellular] | several | - | - | 8145081 Closed in the default model.
Transport of 1-Palmitoylglycerophosphoinositol, Vescicular | 1-Palmitoylglycerophosphoinositol [extracellular] => 1-Palmitoylglycerophosphoinositol [cytosol] | several | - | - | 10856719 Closed in the default model.
Transport of 1-Arachidonoylglycerophosphoinositol | 1-Arachidonoylglycerophosphoinositol [cytosol] => 1-Arachidonoylglycerophosphoinositol [extracellular] | several | - | - | 8145081 Closed in the default model.
Transport of 1-Arachidonoylglycerophosphoinositol, Vescicular | 1-Arachidonoylglycerophosphoinositol [extracellular] => 1-Arachidonoylglycerophosphoinositol [cytosol] | several | - | - | 10856719 Closed in the default model.
Transport of 1-Stearoylglycerophosphoinositol | 1-Stearoylglycerophosphoinositol [cytosol] => 1-Stearoylglycerophosphoinositol [extracellular] | several | - | - | 8145081 Closed in the default model.
Transport of 1-Stearoylglycerophosphoinositol, Vescicular | 1-Stearoylglycerophosphoinositol [extracellular] => 1-Stearoylglycerophosphoinositol [cytosol] | several | - | - | 10856719 Closed in the default model.
Transport of 1-Docosahexenoylglycerophosphocholine (Delta 4, 7, 10, 13, 16, 19), Sn1-Lpc (22:6) | ATP [cytosol] + H2O [cytosol] + 1-Docosahexenoylglycerophosphocholine (Delta 4, 7, 10, 13, 16, 19), Sn1-Lpc (22:6) [cytosol] => ADP [cytosol] + H+ [cytosol] + Pi [cytosol] + 1-Docosahexenoylglycerophosphocholine (Delta 4, 7, 10, 13, 16, 19), Sn1-Lpc (22:6) [extracellular] | several | 3.6.3.44, 3.6.3.1 | ABCB4 or ATP8B1 or ATP8B2 or ABCA1 or ATP10A | 9070263, 11355874, 25947375 Closed in the default model.
Transport of 1-Docosahexenoylglycerophosphocholine (Delta 4, 7, 10, 13, 16, 19), Sn1-Lpc (22:6), Vescicular | 1-Docosahexenoylglycerophosphocholine (Delta 4, 7, 10, 13, 16, 19), Sn1-Lpc (22:6) [extracellular] => 1-Docosahexenoylglycerophosphocholine (Delta 4, 7, 10, 13, 16, 19), Sn1-Lpc (22:6) [cytosol] | several | 3.6.3.44, 3.6.3.1 | - | 10856719 Closed in the default model.
Transport of 2-Linoleoylglycerophosphocholine | ATP [cytosol] + H2O [cytosol] + 2-Linoleoylglycerophosphocholine [cytosol] => ADP [cytosol] + H+ [cytosol] + Pi [cytosol] + 2-Linoleoylglycerophosphocholine [extracellular] | several | 3.6.3.44, 3.6.3.1 | ABCB4 or ATP8B1 or ATP8B2 or ABCA1 or ATP10A | 9070263, 11355874, 25947375 Closed in the default model.
Transport of 2-Linoleoylglycerophosphocholine, Vescicular | 2-Linoleoylglycerophosphocholine [extracellular] => 2-Linoleoylglycerophosphocholine [cytosol] | several | - | - | 10856719 Closed in the default model.
Transport of 2-Oleoylglycerophosphocholine | ATP [cytosol] + H2O [cytosol] + 2-Oleoylglycerophosphocholine [cytosol] => ADP [cytosol] + H+ [cytosol] + Pi [cytosol] + 2-Oleoylglycerophosphocholine [extracellular] | several | 3.6.3.44, 3.6.3.1 | ABCB4 or ATP8B1 or ATP8B2 or ABCA1 or ATP10A | 9070263, 11355874, 25947375 Closed in the default model.
Transport of 2-Oleoylglycerophosphocholine, Vescicular | 2-Oleoylglycerophosphocholine [extracellular] => 2-Oleoylglycerophosphocholine [cytosol] | several | - | - | 10856719 Closed in the default model.
Transport of 2-Stearoylglycerophosphocholine | ATP [cytosol] + H2O [cytosol] + 2-Stearoylglycerophosphocholine [cytosol] => ADP [cytosol] + H+ [cytosol] + Pi [cytosol] + 2-Stearoylglycerophosphocholine [extracellular] | several | 3.6.3.44, 3.6.3.1 | ABCB4 or ATP8B1 or ATP8B2 or ABCA1 or ATP10A | 9070263, 11355874, 25947375 Closed in the default model.
Transport of 2-Stearoylglycerophosphocholine, Vescicular | 2-Stearoylglycerophosphocholine [extracellular] => 2-Stearoylglycerophosphocholine [cytosol] | several | - | - | 10856719 Closed in the default model.
Transport of 1-Arachidonoyl-Glycero-3-Phosphocholine | ATP [cytosol] + H2O [cytosol] + 1-Arachidonoyl-Glycero-3-Phosphocholine [cytosol] => ADP [cytosol] + H+ [cytosol] + Pi [cytosol] + 1-Arachidonoyl-Glycero-3-Phosphocholine [extracellular] | several | 3.6.3.44, 3.6.3.1 | ABCB4 or ATP8B1 or ATP8B2 or ABCA1 or ATP10A | 9070263, 11355874, 25947375 Closed in the default model.
Transport of 1-Arachidonoyl-Glycero-3-Phosphocholine, Vescicular | 1-Arachidonoyl-Glycero-3-Phosphocholine [extracellular] => 1-Arachidonoyl-Glycero-3-Phosphocholine [cytosol] | several | - | - | 10856719 Closed in the default model.
Transport of 1-Docosahexaenoylglycerophosphocholine | ATP [cytosol] + H2O [cytosol] + 1-Docosahexaenoylglycerophosphocholine [cytosol] => ADP [cytosol] + H+ [cytosol] + Pi [cytosol] + 1-Docosahexaenoylglycerophosphocholine [extracellular] | several | 3.6.3.44, 3.6.3.1 | ABCB4 or ATP8B1 or ATP8B2 or ABCA1 or ATP10A | 9070263, 11355874, 25947375 Closed in the default model.
Transport of 1-Docosahexaenoylglycerophosphocholine, Vescicular | 1-Docosahexaenoylglycerophosphocholine [extracellular] => 1-Docosahexaenoylglycerophosphocholine [cytosol] | several | - | - | 10856719 Closed in the default model.
Transport of 1-Eicosadienoylglycerophosphocholine (Delta 11, 14) | ATP [cytosol] + H2O [cytosol] + 1-Eicosadienoylglycerophosphocholine (Delta 11,14) [cytosol] => ADP [cytosol] + H+ [cytosol] + Pi [cytosol] + 1-Eicosadienoylglycerophosphocholine (Delta 11,14) [extracellular] | several | 3.6.3.44, 3.6.3.1 | ABCB4 or ATP8B1 or ATP8B2 or ABCA1 or ATP10A | 9070263, 11355874, 25947375 Closed in the default model.
Transport of 1-Eicosadienoylglycerophosphocholine (Delta 11, 14), Vescicular | 1-Eicosadienoylglycerophosphocholine (Delta 11,14) [extracellular] => 1-Eicosadienoylglycerophosphocholine (Delta 11,14) [cytosol] | several | - | - | 10856719 Closed in the default model.
Transport of 1-Eicosatrienoylglycerophosphocholine (Delta 11, 14, 17) | ATP [cytosol] + H2O [cytosol] + 1-Eicosatrienoylglycerophosphocholine (Delta 11, 14, 17) [cytosol] => ADP [cytosol] + H+ [cytosol] + Pi [cytosol] + 1-Eicosatrienoylglycerophosphocholine (Delta 11, 14, 17) [extracellular] | several | 3.6.3.44, 3.6.3.1 | ABCB4 or ATP8B1 or ATP8B2 or ABCA1 or ATP10A | 9070263, 11355874, 25947375 Closed in the default model.
Transport of 1-Eicosatrienoylglycerophosphocholine (Delta 11, 14, 17), Vescicular | 1-Eicosatrienoylglycerophosphocholine (Delta 11, 14, 17) [extracellular] => 1-Eicosatrienoylglycerophosphocholine (Delta 11, 14, 17) [cytosol] | several | - | - | 10856719 Closed in the default model.
Transport of 1-Heptadecanoylglycerophosphocholine | ATP [cytosol] + H2O [cytosol] + 1-Heptadecanoylglycerophosphocholine [cytosol] => ADP [cytosol] + H+ [cytosol] + Pi [cytosol] + 1-Heptadecanoylglycerophosphocholine [extracellular] | several | 3.6.3.44, 3.6.3.1 | ABCB4 or ATP8B1 or ATP8B2 or ABCA1 or ATP10A | 9070263, 11355874, 25947375 Closed in the default model.
Transport of 1-Heptadecanoylglycerophosphocholine, Vescicular | 1-Heptadecanoylglycerophosphocholine [extracellular] => 1-Heptadecanoylglycerophosphocholine [cytosol] | several | - | - | 10856719 Closed in the default model.
Transport of 1-Linoleoylglycerophosphocholine (Delta 9, 12) | ATP [cytosol] + H2O [cytosol] + 1-Linoleoylglycerophosphocholine (Delta 9,12) [cytosol] => ADP [cytosol] + H+ [cytosol] + Pi [cytosol] + 1-Linoleoylglycerophosphocholine (Delta 9,12) [extracellular] | several | 3.6.3.44, 3.6.3.1 | ABCB4 or ATP8B1 or ATP8B2 or ABCA1 or ATP10A | 9070263, 11355874, 25947375 Closed in the default model.
Transport of 1-Linoleoylglycerophosphocholine (Delta 9, 12), Vescicular | 1-Linoleoylglycerophosphocholine (Delta 9,12) [extracellular] => 1-Linoleoylglycerophosphocholine (Delta 9,12) [cytosol] | several | 3.6.3.44, 3.6.3.1 | - | 10856719 Closed in the default model.
Transport of 1-Myristoylglycerophosphocholine | ATP [cytosol] + H2O [cytosol] + 1-Myristoylglycerophosphocholine [cytosol] => ADP [cytosol] + H+ [cytosol] + Pi [cytosol] + 1-Myristoylglycerophosphocholine [extracellular] | several | 3.6.3.44, 3.6.3.1 | ABCB4 or ATP8B1 or ATP8B2 or ABCA1 or ATP10A | 9070263, 11355874, 25947375 Closed in the default model.
Transport of 1-Myristoylglycerophosphocholine, Vescicular | 1-Myristoylglycerophosphocholine [extracellular] => 1-Myristoylglycerophosphocholine [cytosol] | several | - | - | 10856719 Closed in the default model.
Transport of 1-Pentadecanoylglycerophosphocholine, Sn1-Lpc (15:0) | ATP [cytosol] + H2O [cytosol] + 1-Pentadecanoylglycerophosphocholine, Sn1-Lpc (15:0) [cytosol] => ADP [cytosol] + H+ [cytosol] + Pi [cytosol] + 1-Pentadecanoylglycerophosphocholine, Sn1-Lpc (15:0) [extracellular] | several | 3.6.3.44, 3.6.3.1 | ABCB4 or ATP8B1 or ATP8B2 or ABCA1 or ATP10A | 9070263, 11355874, 25947375 Closed in the default model.
Transport of 1-Pentadecanoylglycerophosphocholine, Sn1-Lpc (15:0), Vescicular | 1-Pentadecanoylglycerophosphocholine, Sn1-Lpc (15:0) [extracellular] => 1-Pentadecanoylglycerophosphocholine, Sn1-Lpc (15:0) [cytosol] | several | - | - | 10856719 Closed in the default model.
Transport of 1-Octadeca-Trienoylglycerophosphocholine, Sn1-Lpc (18:3, Delta 9, 12, 15) | ATP [cytosol] + H2O [cytosol] + 1-Octadeca-Trienoylglycerophosphocholine, Sn1-Lpc (18:3, Delta 9, 12, 15) [cytosol] => ADP [cytosol] + H+ [cytosol] + Pi [cytosol] + 1-Octadeca-Trienoylglycerophosphocholine, Sn1-Lpc (18:3, Delta 9, 12, 15) [extracellular] | several | 3.6.3.44, 3.6.3.1 | ABCB4 or ATP8B1 or ATP8B2 or ABCA1 or ATP10A | 9070263, 11355874, 25947375 Closed in the default model.
Transport of 1-Octadeca-Trienoylglycerophosphocholine, Sn1-Lpc (18:3, Delta 9, 12, 15), Vescicular | 1-Octadeca-Trienoylglycerophosphocholine, Sn1-Lpc (18:3, Delta 9, 12, 15) [extracellular] => 1-Octadeca-Trienoylglycerophosphocholine, Sn1-Lpc (18:3, Delta 9, 12, 15) [cytosol] | several | - | - | 10856719 Closed in the default model.
Transport of 1-Octadeca-Trienoylglycerophosphocholine, Sn1-Lpc (18:3, Delta 6, 9, 12) | ATP [cytosol] + H2O [cytosol] + 1-Octadeca-Trienoylglycerophosphocholine, Sn1-Lpc (18:3, Delta 6, 9, 12) [cytosol] => ADP [cytosol] + H+ [cytosol] + Pi [cytosol] + 1-Octadeca-Trienoylglycerophosphocholine, Sn1-Lpc (18:3, Delta 6, 9, 12) [extracellular] | several | 3.6.3.44, 3.6.3.1 | ABCB4 or ATP8B1 or ATP8B2 or ABCA1 or ATP10A | 9070263, 11355874, 25947375 Closed in the default model.
Transport of 1-Octadeca-Trienoylglycerophosphocholine, Sn1-Lpc (18:3, Delta 6, 9, 12), Vescicular | 1-Octadeca-Trienoylglycerophosphocholine, Sn1-Lpc (18:3, Delta 6, 9, 12) [extracellular] => 1-Octadeca-Trienoylglycerophosphocholine, Sn1-Lpc (18:3, Delta 6, 9, 12) [cytosol] | several | - | - | 10856719 Closed in the default model.
Transport of 1-NoNADecanoylglycerophosphocholine, Sn1-Lpc (19:0) | ATP [cytosol] + H2O [cytosol] + 1-Nonadecanoylglycerophosphocholine, Sn1-Lpc (19:0) [cytosol] => ADP [cytosol] + H+ [cytosol] + Pi [cytosol] + 1-Nonadecanoylglycerophosphocholine, Sn1-Lpc (19:0) [extracellular] | several | 3.6.3.44, 3.6.3.1 | ABCB4 or ATP8B1 or ATP8B2 or ABCA1 or ATP10A | 9070263, 11355874, 25947375 Closed in the default model.
Transport of 1-NoNADecanoylglycerophosphocholine, Sn1-Lpc (19:0), Vescicular | 1-Nonadecanoylglycerophosphocholine, Sn1-Lpc (19:0) [extracellular] => 1-Nonadecanoylglycerophosphocholine, Sn1-Lpc (19:0) [cytosol] | several | 3.6.3.44, 3.6.3.1 | - | 10856719 Closed in the default model.
Transport of 1-Eicosenoylglycerophosphocholine (Delta 11) , Sn1-Lpc (20:1) | ATP [cytosol] + H2O [cytosol] + 1-Eicosenoylglycerophosphocholine (Delta 11) ,Sn1-Lpc (20:1) [cytosol] => ADP [cytosol] + H+ [cytosol] + Pi [cytosol] + 1-Eicosenoylglycerophosphocholine (Delta 11) ,Sn1-Lpc (20:1) [extracellular] | several | 3.6.3.44, 3.6.3.1 | ABCB4 or ATP8B1 or ATP8B2 or ABCA1 or ATP10A | 9070263, 11355874, 25947375 Closed in the default model.
Transport of 1-Eicosenoylglycerophosphocholine (Delta 11) , Sn1-Lpc (20:1), Vescicular | 1-Eicosenoylglycerophosphocholine (Delta 11) ,Sn1-Lpc (20:1) [extracellular] => 1-Eicosenoylglycerophosphocholine (Delta 11) ,Sn1-Lpc (20:1) [cytosol] | several | 3.6.3.44, 3.6.3.1 | - | 10856719 Closed in the default model.
Transport of 1-Dihomo-Linolenoylglycerophosphocholine (20:3, Delta 8, 11, 14), Lysopc A C20:3 | ATP [cytosol] + H2O [cytosol] + 1-Dihomo-Linolenoylglycerophosphocholine (20:3, Delta 8, 11, 14), Lysopc A C20:3 [cytosol] => ADP [cytosol] + H+ [cytosol] + Pi [cytosol] + 1-Dihomo-Linolenoylglycerophosphocholine (20:3, Delta 8, 11, 14), Lysopc A C20:3 [extracellular] | several | 3.6.3.44, 3.6.3.1 | ABCB4 or ATP8B1 or ATP8B2 or ABCA1 or ATP10A | 9070263, 11355874, 25947375 Closed in the default model.
Transport of 1-Dihomo-Linolenoylglycerophosphocholine (20:3, Delta 8, 11, 14), Lysopc A C20:3, Vescicular | 1-Dihomo-Linolenoylglycerophosphocholine (20:3, Delta 8, 11, 14), Lysopc A C20:3 [extracellular] => 1-Dihomo-Linolenoylglycerophosphocholine (20:3, Delta 8, 11, 14), Lysopc A C20:3 [cytosol] | several | 3.6.3.44, 3.6.3.1 | - | 10856719 Closed in the default model.
Transport of 1-Eicosatetraenoylglycerophosphocholine (Delta 8, 11, 14, 17), Sn1-Lpc (20:4) | ATP [cytosol] + H2O [cytosol] + 1-Eicosatetraenoylglycerophosphocholine (Delta 8, 11, 14, 17), Sn1-Lpc (20:4) [cytosol] => ADP [cytosol] + H+ [cytosol] + Pi [cytosol] + 1-Eicosatetraenoylglycerophosphocholine (Delta 8, 11, 14, 17), Sn1-Lpc (20:4) [extracellular] | several | 3.6.3.44, 3.6.3.1 | ABCB4 or ATP8B1 or ATP8B2 or ABCA1 or ATP10A | 9070263, 11355874, 25947375 Closed in the default model.
Transport of 1-Eicosatetraenoylglycerophosphocholine (Delta 8, 11, 14, 17), Sn1-Lpc (20:4), Vescicular | 1-Eicosatetraenoylglycerophosphocholine (Delta 8, 11, 14, 17), Sn1-Lpc (20:4) [extracellular] => 1-Eicosatetraenoylglycerophosphocholine (Delta 8, 11, 14, 17), Sn1-Lpc (20:4) [cytosol] | several | 3.6.3.44, 3.6.3.1 | - | 10856719 Closed in the default model.
Transport of 1-Eicosapentenoylglycerophosphocholine (Delta 5, 8, 11, 14, 17), Sn1-Lpc (20:5) | ATP [cytosol] + H2O [cytosol] + 1-Eicosapentenoylglycerophosphocholine (Delta 5, 8, 11, 14, 17), Sn1-Lpc (20:5) [cytosol] => ADP [cytosol] + H+ [cytosol] + Pi [cytosol] + 1-Eicosapentenoylglycerophosphocholine (Delta 5, 8, 11, 14, 17), Sn1-Lpc (20:5) [extracellular] | several | 3.6.3.44, 3.6.3.1 | ABCB4 or ATP8B1 or ATP8B2 or ABCA1 or ATP10A | 9070263, 11355874, 25947375 Closed in the default model.
Transport of 1-Eicosapentenoylglycerophosphocholine (Delta 5, 8, 11, 14, 17), Sn1-Lpc (20:5), Vescicular | 1-Eicosapentenoylglycerophosphocholine (Delta 5, 8, 11, 14, 17), Sn1-Lpc (20:5) [extracellular] => 1-Eicosapentenoylglycerophosphocholine (Delta 5, 8, 11, 14, 17), Sn1-Lpc (20:5) [cytosol] | several | 3.6.3.44, 3.6.3.1 | - | 10856719 Closed in the default model.
Transport of 1-Docosatetraenoylglycerophosphocholine (Delta 7, 10, 13, 16), Sn1-Lpc (22:4) | ATP [cytosol] + H2O [cytosol] + 1-Docosatetraenoylglycerophosphocholine (Delta 7, 10, 13, 16), Sn1-Lpc (22:4) [cytosol] => ADP [cytosol] + H+ [cytosol] + Pi [cytosol] + 1-Docosatetraenoylglycerophosphocholine (Delta 7, 10, 13, 16), Sn1-Lpc (22:4) [extracellular] | several | 3.6.3.44, 3.6.3.1 | ABCB4 or ATP8B1 or ATP8B2 or ABCA1 or ATP10A | 9070263, 11355874, 25947375 Closed in the default model.
Transport of 1-Docosatetraenoylglycerophosphocholine (Delta 7, 10, 13, 16), Sn1-Lpc (22:4), Vescicular | 1-Docosatetraenoylglycerophosphocholine (Delta 7, 10, 13, 16), Sn1-Lpc (22:4) [extracellular] => 1-Docosatetraenoylglycerophosphocholine (Delta 7, 10, 13, 16), Sn1-Lpc (22:4) [cytosol] | several | 3.6.3.44, 3.6.3.1 | - | 10856719 Closed in the default model.
Transport of 1-Docosapentenoylglycerophosphocholine (Delta 7, 10, 13, 16, 19), Sn1-Lpc (22:5)-W3 | ATP [cytosol] + H2O [cytosol] + 1-Docosapentenoylglycerophosphocholine (Delta 7, 10, 13, 16, 19), Sn1-Lpc (22:5)-W3 [cytosol] => ADP [cytosol] + H+ [cytosol] + Pi [cytosol] + 1-Docosapentenoylglycerophosphocholine (Delta 7, 10, 13, 16, 19), Sn1-Lpc (22:5)-W3 [extracellular] | several | 3.6.3.44, 3.6.3.1 | ABCB4 or ATP8B1 or ATP8B2 or ABCA1 or ATP10A | 9070263, 11355874, 25947375 Closed in the default model.
Transport of 1-Docosapentenoylglycerophosphocholine (Delta 7, 10, 13, 16, 19), Sn1-Lpc (22:5)-W3, Vescicular | 1-Docosapentenoylglycerophosphocholine (Delta 7, 10, 13, 16, 19), Sn1-Lpc (22:5)-W3 [extracellular] => 1-Docosapentenoylglycerophosphocholine (Delta 7, 10, 13, 16, 19), Sn1-Lpc (22:5)-W3 [cytosol] | several | 3.6.3.44, 3.6.3.1 | - | 10856719 Closed in the default model.
Transport of 1-Docosapentenoylglycerophosphocholine (Delta 4, 7, 10, 13, 16), Sn1-Lpc (22:5)-W6 | ATP [cytosol] + H2O [cytosol] + 1-Docosapentenoylglycerophosphocholine (Delta 4, 7, 10, 13, 16), Sn1-Lpc (22:5)-W6 [cytosol] => ADP [cytosol] + H+ [cytosol] + Pi [cytosol] + 1-Docosapentenoylglycerophosphocholine (Delta 4, 7, 10, 13, 16), Sn1-Lpc (22:5)-W6 [extracellular] | several | 3.6.3.44, 3.6.3.1 | ABCB4 or ATP8B1 or ATP8B2 or ABCA1 or ATP10A | 9070263, 11355874, 25947375 Closed in the default model.
Transport of 1-Docosapentenoylglycerophosphocholine (Delta 4, 7, 10, 13, 16), Sn1-Lpc (22:5)-W6, Vescicular | 1-Docosapentenoylglycerophosphocholine (Delta 4, 7, 10, 13, 16), Sn1-Lpc (22:5)-W6 [extracellular] => 1-Docosapentenoylglycerophosphocholine (Delta 4, 7, 10, 13, 16), Sn1-Lpc (22:5)-W6 [cytosol] | several | 3.6.3.44, 3.6.3.1 | - | 10856719 Closed in the default model.
Transport of 1-Lignocericylglycerophosphocholine (24:0), Lysopc A C24 | ATP [cytosol] + H2O [cytosol] + 1-Lignocericylglycerophosphocholine (24:0), Lysopc A C24 [cytosol] => ADP [cytosol] + H+ [cytosol] + Pi [cytosol] + 1-Lignocericylglycerophosphocholine (24:0), Lysopc A C24 [extracellular] | several | 3.6.3.44, 3.6.3.1 | ABCB4 or ATP8B1 or ATP8B2 or ABCA1 or ATP10A | 9070263, 11355874, 25947375 Closed in the default model.
Transport of 1-Lignocericylglycerophosphocholine (24:0), Lysopc A C24, Vescicular | 1-Lignocericylglycerophosphocholine (24:0), Lysopc A C24 [extracellular] => 1-Lignocericylglycerophosphocholine (24:0), Lysopc A C24 [cytosol] | several | 3.6.3.44, 3.6.3.1 | - | 10856719 Closed in the default model.
Transport of 1-Oleoylglycerophosphocholine (Delta 9) | ATP [cytosol] + H2O [cytosol] + 1-Oleoylglycerophosphocholine (Delta 9) [cytosol] => ADP [cytosol] + H+ [cytosol] + Pi [cytosol] + 1-Oleoylglycerophosphocholine (Delta 9) [extracellular] | several | 3.6.3.44, 3.6.3.1 | ABCB4 or ATP8B1 or ATP8B2 or ABCA1 or ATP10A | 9070263, 11355874, 25947375 Closed in the default model.
Transport of 1-Oleoylglycerophosphocholine (Delta 9), Vescicular | 1-Oleoylglycerophosphocholine (Delta 9) [extracellular] => 1-Oleoylglycerophosphocholine (Delta 9) [cytosol] | several | 3.6.3.44, 3.6.3.1 | - | 10856719 Closed in the default model.
Transport of 1-Palmitoleoylglycerophosphocholine (Delta 9) | ATP [cytosol] + H2O [cytosol] + 1-Palmitoleoylglycerophosphocholine (Delta 9) [cytosol] => ADP [cytosol] + H+ [cytosol] + Pi [cytosol] + 1-Palmitoleoylglycerophosphocholine (Delta 9) [extracellular] | several | 3.6.3.44, 3.6.3.1 | ABCB4 or ATP8B1 or ATP8B2 or ABCA1 or ATP10A | 9070263, 11355874, 25947375 Closed in the default model.
Transport of 1-Palmitoleoylglycerophosphocholine (Delta 9), Vescicular | 1-Palmitoleoylglycerophosphocholine (Delta 9) [extracellular] => 1-Palmitoleoylglycerophosphocholine (Delta 9) [cytosol] | several | 3.6.3.44, 3.6.3.1 | - | 10856719 Closed in the default model.
Transport of 1-Stearoylglycerophosphocholine | ATP [cytosol] + H2O [cytosol] + 1-Stearoylglycerophosphocholine [cytosol] => ADP [cytosol] + H+ [cytosol] + Pi [cytosol] + 1-Stearoylglycerophosphocholine [extracellular] | several | 3.6.3.44, 3.6.3.1 | ABCB4 or ATP8B1 or ATP8B2 or ABCA1 or ATP10A | 9070263, 11355874, 25947375 Closed in the default model.
Transport of 1-Stearoylglycerophosphocholine, Vescicular | 1-Stearoylglycerophosphocholine [extracellular] => 1-Stearoylglycerophosphocholine [cytosol] | several | 3.6.3.44, 3.6.3.1 | - | 10856719 Closed in the default model.
Transport of 1-Didecanoylglycerophosphoethanolamine (C12:0 Pe) | ATP [cytosol] + H2O [cytosol] + 1-Didecanoylglycerophosphoethanolamine (C12:0 Pe) [cytosol] => ADP [cytosol] + H+ [cytosol] + Pi [cytosol] + 1-Didecanoylglycerophosphoethanolamine (C12:0 Pe) [extracellular] | several | 3.6.3.1 | ATP11A or ATP11C | 25947375
Transport of 1-Didecanoylglycerophosphoethanolamine (C12:0 Pe), Vescicular | 1-Didecanoylglycerophosphoethanolamine (C12:0 Pe) [extracellular] => 1-Didecanoylglycerophosphoethanolamine (C12:0 Pe) [cytosol] | several | 3.6.3.44, 3.6.3.1 | - | 10856719
Transport of 1-Tridecanoylglycerophosphoethanolamine (C13:0 Pe) | ATP [cytosol] + H2O [cytosol] + 1-Tridecanoylglycerophosphoethanolamine (C13:0 Pe) [cytosol] => ADP [cytosol] + H+ [cytosol] + Pi [cytosol] + 1-Tridecanoylglycerophosphoethanolamine (C13:0 Pe) [extracellular] | several | 3.6.3.1 | ATP11A or ATP11C | 25947375
Transport of 1-Tridecanoylglycerophosphoethanolamine (C13:0 Pe), Vescicular | 1-Tridecanoylglycerophosphoethanolamine (C13:0 Pe) [extracellular] => 1-Tridecanoylglycerophosphoethanolamine (C13:0 Pe) [cytosol] | several | 3.6.3.44, 3.6.3.1 | - | 10856719
Transport of 1-Myristoylglycerophosphoethanolamine (C14:0 Pe) | ATP [cytosol] + H2O [cytosol] + 1-Myristoylglycerophosphoethanolamine (C14:0 Pe) [cytosol] => ADP [cytosol] + H+ [cytosol] + Pi [cytosol] + 1-Myristoylglycerophosphoethanolamine (C14:0 Pe) [extracellular] | several | 3.6.3.1 | ATP11A or ATP11C | 25947375
Transport of 1-Myristoylglycerophosphoethanolamine (C14:0 Pe), Vescicular | 1-Myristoylglycerophosphoethanolamine (C14:0 Pe) [extracellular] => 1-Myristoylglycerophosphoethanolamine (C14:0 Pe) [cytosol] | several | 3.6.3.44, 3.6.3.1 | - | 10856719
Transport of 1-Pentadecanoylglycerophosphoethanolamine (C15:0 Pe) | ATP [cytosol] + H2O [cytosol] + 1-Pentadecanoylglycerophosphoethanolamine (C15:0 Pe) [cytosol] => ADP [cytosol] + H+ [cytosol] + Pi [cytosol] + 1-Pentadecanoylglycerophosphoethanolamine (C15:0 Pe) [extracellular] | several | 3.6.3.1 | ATP11A or ATP11C | 25947375
Transport of 1-Pentadecanoylglycerophosphoethanolamine (C15:0 Pe), Vescicular | 1-Pentadecanoylglycerophosphoethanolamine (C15:0 Pe) [extracellular] => 1-Pentadecanoylglycerophosphoethanolamine (C15:0 Pe) [cytosol] | several | 3.6.3.44, 3.6.3.1 | - | 10856719
Transport of 1-Hexadecenoylglycerophosphoethanolamine (C16:1 Pe, Delta 9) | ATP [cytosol] + H2O [cytosol] + 1-Hexadecenoylglycerophosphoethanolamine (C16:1 Pe, Delta 9) [cytosol] => ADP [cytosol] + H+ [cytosol] + Pi [cytosol] + 1-Hexadecenoylglycerophosphoethanolamine (C16:1 Pe, Delta 9) [extracellular] | several | 3.6.3.1 | ATP11A or ATP11C | 25947375
Transport of 1-Hexadecenoylglycerophosphoethanolamine (C16:1 Pe, Delta 9), Vescicular | 1-Hexadecenoylglycerophosphoethanolamine (C16:1 Pe, Delta 9) [extracellular] => 1-Hexadecenoylglycerophosphoethanolamine (C16:1 Pe, Delta 9) [cytosol] | several | 3.6.3.44, 3.6.3.1 | - | 10856719
Transport of 1-Heptadecanoylglycerophosphoethanolamine (C17:0 Pe) | ATP [cytosol] + H2O [cytosol] + 1-Heptadecanoylglycerophosphoethanolamine (C17:0 Pe) [cytosol] => ADP [cytosol] + H+ [cytosol] + Pi [cytosol] + 1-Heptadecanoylglycerophosphoethanolamine (C17:0 Pe) [extracellular] | several | 3.6.3.1 | ATP11A or ATP11C | 25947375
Transport of 1-Heptadecanoylglycerophosphoethanolamine (C17:0 Pe), Vescicular | 1-Heptadecanoylglycerophosphoethanolamine (C17:0 Pe) [extracellular] => 1-Heptadecanoylglycerophosphoethanolamine (C17:0 Pe) [cytosol] | several | 3.6.3.44, 3.6.3.1 | - | 10856719
1-Eicosatrienoylglycerophosphoethanolamine (Delta 11, 14, 17), Lpe (20:3) | ATP [cytosol] + H2O [cytosol] + 1-Eicosatrienoylglycerophosphoethanolamine (Delta 11, 14, 17), Lpe (20:3) [cytosol] => ADP [cytosol] + H+ [cytosol] + Pi [cytosol] + 1-Eicosatrienoylglycerophosphoethanolamine (Delta 11, 14, 17), Lpe (20:3) [extracellular] | several | 3.6.3.1 | ATP11A or ATP11C | 25947375
1-Eicosatrienoylglycerophosphoethanolamine (Delta 11, 14, 17), Lpe (20:3), Vescicular | 1-Eicosatrienoylglycerophosphoethanolamine (Delta 11, 14, 17), Lpe (20:3) [extracellular] => 1-Eicosatrienoylglycerophosphoethanolamine (Delta 11, 14, 17), Lpe (20:3) [cytosol] | several | 3.6.3.44, 3.6.3.1 | - | 10856719
Transport of 1-Docosahexenoylglyceroethanolamine (Delta 4, 7, 10, 13, 16, 19), Lpe (22:6) | ATP [cytosol] + H2O [cytosol] + 1-Docosahexenoylglyceroethanolamine (Delta 4, 7, 10, 13, 16, 19), Lpe (22:6) [cytosol] => ADP [cytosol] + H+ [cytosol] + Pi [cytosol] + 1-Docosahexenoylglyceroethanolamine (Delta 4, 7, 10, 13, 16, 19), Lpe (22:6) [extracellular] | several | 3.6.3.1 | ATP11A or ATP11C | 25947375
Transport of 1-Docosahexenoylglyceroethanolamine (Delta 4, 7, 10, 13, 16, 19), Lpe (22:6), Vescicular | 1-Docosahexenoylglyceroethanolamine (Delta 4, 7, 10, 13, 16, 19), Lpe (22:6) [extracellular] => 1-Docosahexenoylglyceroethanolamine (Delta 4, 7, 10, 13, 16, 19), Lpe (22:6) [cytosol] | several | 3.6.3.44, 3.6.3.1 | - | 10856719
Transport of 2-Linoleoylglycerophosphoethanolamine | ATP [cytosol] + H2O [cytosol] + 2-Linoleoylglycerophosphoethanolamine [cytosol] => ADP [cytosol] + H+ [cytosol] + Pi [cytosol] + 2-Linoleoylglycerophosphoethanolamine [extracellular] | several | 3.6.3.1 | ATP11A or ATP11C | 25947375
Transport of 2-Linoleoylglycerophosphoethanolamine, Vescicular | 2-Linoleoylglycerophosphoethanolamine [extracellular] => 2-Linoleoylglycerophosphoethanolamine [cytosol] | several | 3.6.3.44, 3.6.3.1 | - | 10856719
Transport of 1-Arachidonoyl-Sn-Glycero-3-Phosphoethanolamine | ATP [cytosol] + H2O [cytosol] + 1-Arachidonoyl-Sn-Glycero-3-Phosphoethanolamine [cytosol] => ADP [cytosol] + H+ [cytosol] + Pi [cytosol] + 1-Arachidonoyl-Sn-Glycero-3-Phosphoethanolamine [extracellular] | several | 3.6.3.1 | ATP11A or ATP11C | 25947375
Transport of 1-Arachidonoyl-Sn-Glycero-3-Phosphoethanolamine, Vescicular | 1-Arachidonoyl-Sn-Glycero-3-Phosphoethanolamine [extracellular] => 1-Arachidonoyl-Sn-Glycero-3-Phosphoethanolamine [cytosol] | several | 3.6.3.44, 3.6.3.1 | - | 10856719
Transport of 1-Dihomo-Linolenoylglycerophosphoethanolamine (20:3, Delta 8, 11, 14) | ATP [cytosol] + H2O [cytosol] + 1-Dihomo-Linolenoylglycerophosphoethanolamine (20:3, Delta 8, 11, 14) [cytosol] => ADP [cytosol] + H+ [cytosol] + Pi [cytosol] + 1-Dihomo-Linolenoylglycerophosphoethanolamine (20:3, Delta 8, 11, 14) [extracellular] | several | 3.6.3.1 | ATP11A or ATP11C | 25947375
Transport of 1-Dihomo-Linolenoylglycerophosphoethanolamine (20:3, Delta 8, 11, 14), Vescicular | 1-Dihomo-Linolenoylglycerophosphoethanolamine (20:3, Delta 8, 11, 14) [extracellular] => 1-Dihomo-Linolenoylglycerophosphoethanolamine (20:3, Delta 8, 11, 14) [cytosol] | several | 3.6.3.44, 3.6.3.1 | - | 10856719
Transport of 1-Linoleoylglycerophosphoethanolamine (Delta 9, 12) | ATP [cytosol] + H2O [cytosol] + 1-Linoleoylglycerophosphoethanolamine (Delta 9,12) [cytosol] => ADP [cytosol] + H+ [cytosol] + Pi [cytosol] + 1-Linoleoylglycerophosphoethanolamine (Delta 9,12) [extracellular] | several | 3.6.3.1 | ATP11A or ATP11C | 25947375
Transport of 1-Linoleoylglycerophosphoethanolamine (Delta 9, 12), Vescicular | 1-Linoleoylglycerophosphoethanolamine (Delta 9,12) [extracellular] => 1-Linoleoylglycerophosphoethanolamine (Delta 9,12) [cytosol] | several | 3.6.3.44, 3.6.3.1 | - | 10856719
Transport of 1-Palmitoylglycerophosphoethanolamine | ATP [cytosol] + H2O [cytosol] + 1-Palmitoylglycerophosphoethanolamine [cytosol] => ADP [cytosol] + H+ [cytosol] + Pi [cytosol] + 1-Palmitoylglycerophosphoethanolamine [extracellular] | several | 3.6.3.1 | ATP11A or ATP11C | 25947375
Transport of 1-Palmitoylglycerophosphoethanolamine, Vescicular | 1-Palmitoylglycerophosphoethanolamine [extracellular] => 1-Palmitoylglycerophosphoethanolamine [cytosol] | several | 3.6.3.1 | - | 10856719
Transport of 1-Oleoylglycerophosphoethanolamine (Delta 9) | ATP [cytosol] + H2O [cytosol] + 1-Oleoylglycerophosphoethanolamine (Delta 9) [cytosol] => ADP [cytosol] + H+ [cytosol] + Pi [cytosol] + 1-Oleoylglycerophosphoethanolamine (Delta 9) [extracellular] | several | 3.6.3.1 | ATP11A or ATP11C | 25947375
Transport of 1-Oleoylglycerophosphoethanolamine (Delta 9), Vescicular | 1-Oleoylglycerophosphoethanolamine (Delta 9) [extracellular] => 1-Oleoylglycerophosphoethanolamine (Delta 9) [cytosol] | several | 3.6.3.1 | - | 10856719
Transport of 1-Palmitoylglycerophosphocholine | ATP [cytosol] + H2O [cytosol] + 1-Palmitoylglycerophosphocholine [cytosol] => ADP [cytosol] + H+ [cytosol] + Pi [cytosol] + 1-Palmitoylglycerophosphocholine [extracellular] | several | 3.6.3.44, 3.6.3.1 | ABCB4 or ATP8B1 or ATP8B2 or ABCA1 or ATP10A | 9070263, 11355874, 25947375 Closed in the default model.
Transport of 1-Palmitoylglycerophosphocholine, Vescicular | 1-Palmitoylglycerophosphocholine [extracellular] => 1-Palmitoylglycerophosphocholine [cytosol] | several | 3.6.3.44, 3.6.3.1 | - | 10856719 Closed in the default model.
Transport of 1-Stearoylglycerophosphoethanolamine | ATP [cytosol] + H2O [cytosol] + 1-Stearoylglycerophosphoethanolamine [cytosol] => ADP [cytosol] + H+ [cytosol] + Pi [cytosol] + 1-Stearoylglycerophosphoethanolamine [extracellular] | several | 3.6.3.1 | ATP11A or ATP11C | 25947375
Transport of 1-Stearoylglycerophosphoethanolamine, Vescicular | 1-Stearoylglycerophosphoethanolamine [extracellular] => 1-Stearoylglycerophosphoethanolamine [cytosol] | several | 3.6.3.1 | - | 10856719
Transport of Sphingomyelin (D18:0/24:1) | Sm (D18:0/24:1), Sphingomyelin [cytosol] => Sm (D18:0/24:1), Sphingomyelin [extracellular] | several | - | - | - Closed in the default model.
Transport of Sphingomyelin (D18:0/24:1) Vescicular Transport | Sm (D18:0/24:1), Sphingomyelin [extracellular] => Sm (D18:0/24:1), Sphingomyelin [cytosol] | several | 3.6.3.1 | - | 11581500, 10856719 Closed in the default model.
Transport of Sphingomyelin (D18:0/24:1), Active Transport | ATP [cytosol] + H2O [cytosol] + Sm (D18:0/24:1), Sphingomyelin [cytosol] => ADP [cytosol] + H+ [cytosol] + Pi [cytosol] + Sm (D18:0/24:1), Sphingomyelin [extracellular] | several | 3.6.3.44 | ABCB1 or ABCC1 | - Closed in the default model.
Transport of Sphingomyelin (D18:1/14:0) | Sm (D18:1/14:0), Sphingomyelin [cytosol] => Sm (D18:1/14:0), Sphingomyelin [extracellular] | several | - | - | - Closed in the default model.
Transport of Sphingomyelin (D18:1/14:0), Vescicular Transport | Sm (D18:1/14:0), Sphingomyelin [extracellular] => Sm (D18:1/14:0), Sphingomyelin [cytosol] | several | 3.6.3.1 | - | 11581500, 10856719 Closed in the default model.
Transport of Sphingomyelin (D18:1/14:0), Active Transport | ATP [cytosol] + H2O [cytosol] + Sm (D18:1/14:0), Sphingomyelin [cytosol] => ADP [cytosol] + H+ [cytosol] + Pi [cytosol] + Sm (D18:1/14:0), Sphingomyelin [extracellular] | several | 3.6.3.44 | ABCB1 or ABCC1 | - Closed in the default model.
Transport of Sphingomyelin (D18:1/15:0) | Sm (D18:1/15:0), Sphingomyelin [cytosol] => Sm (D18:1/15:0), Sphingomyelin [extracellular] | several | - | - | - Closed in the default model.
Transport of Sphingomyelin (D18:1/15:0), Vescicular Transport | Sm (D18:1/15:0), Sphingomyelin [extracellular] => Sm (D18:1/15:0), Sphingomyelin [cytosol] | several | 3.6.3.1 | - | 11581500, 10856719 Closed in the default model.
Transport of Sphingomyelin (D18:1/15:0), Active Transport | ATP [cytosol] + H2O [cytosol] + Sm (D18:1/15:0), Sphingomyelin [cytosol] => ADP [cytosol] + H+ [cytosol] + Pi [cytosol] + Sm (D18:1/15:0), Sphingomyelin [extracellular] | several | 3.6.3.44 | ABCB1 or ABCC1 | - Closed in the default model.
Transport of Sphingomyelin (D18:1/16:0) | Sm (D18:1/16:0), Sphingomyelin [cytosol] => Sm (D18:1/16:0), Sphingomyelin [extracellular] | several | - | - | - Closed in the default model.
Transport of Sphingomyelin (D18:1/16:0), Vescicular Transport | Sm (D18:1/16:0), Sphingomyelin [extracellular] => Sm (D18:1/16:0), Sphingomyelin [cytosol] | several | 3.6.3.1 | - | 11581500, 10856719 Closed in the default model.
Transport of Sphingomyelin (D18:1/16:0), Active Transport | ATP [cytosol] + H2O [cytosol] + Sm (D18:1/16:0), Sphingomyelin [cytosol] => ADP [cytosol] + H+ [cytosol] + Pi [cytosol] + Sm (D18:1/16:0), Sphingomyelin [extracellular] | several | 3.6.3.44 | ABCB1 or ABCC1 | - Closed in the default model.

Subsystem: Transport reactions